UTP and CTP de novo biosynthesis in Serinicoccus marinus
Subsystem of Serinicoccus-marinus (paromita98/RECONSTRUCTION-OF-GENOME-SCALE-METABOLIC-MODEL), a genome-scale metabolic model of Serinicoccus marinus. It holds 17 reactions and 2 genes.

- ATP + 2'-Deoxy-5-hydroxymethylcytidine-5'-diphosphate ⇌ ADP + 2'-Deoxy-5-hydroxymethylcytidine-5'-triphosphate in the cytosol. ATP:2'-deoxy-5-hydroxymethylcytidine-5'-diphosphate phosphotransferase (EC 2.7.4.6), no gene assigned.
- ATP + UDP ⇌ ADP + UTP in the cytosol. ATP:UDP phosphotransferase (EC 2.7.4.6), no gene assigned.
- NH3 + ATP + UTP → Phosphate + 2 H+ + ADP + CTP in the cytosol. UTP:ammonia ligase(ADP-forming) (EC 6.3.4.2), encoded by NZ_CP043808_1_1876128_1874482.
- ATP + CDP ⇌ ADP + CTP in the cytosol. ATP:CDP phosphotransferase (EC 2.7.4.6), no gene assigned.
- H2O + ATP + L-Glutamine + UTP → Phosphate + 2 H+ + ADP + L-Glutamate + CTP in the cytosol. UTP:L-glutamine amido-ligase (ADP-forming) (EC 6.3.4.2), encoded by NZ_CP043808_1_1876128_1874482.
- H+ + ATP + UMP ⇌ ADP + UDP in the cytosol. ATP:UMP phosphotransferase (EC 2.7.4.22, 2.7.4.14, 2.7.4.5), encoded by NZ_CP043808_1_2093286_2092588.
- ATP + GDP ⇌ ADP + GTP in the cytosol. ATP:GDP phosphotransferase (EC 2.7.4.6), no gene assigned.
- ATP + NDP ⇌ ADP + NTP in the cytosol. ATP:nucleoside-diphosphate phosphotransferase (EC 2.7.4.6), no gene assigned.
- H+ + ATP + CMP → ADP + CDP in the cytosol. ATP:CMP phosphotransferase (EC 2.7.4.22, 2.7.4.14, 2.7.4.5), encoded by NZ_CP043808_1_2093286_2092588.
- ATP + IDP ⇌ ADP + ITP in the cytosol. ATP:IDP phosphotransferase (EC 2.7.4.6), no gene assigned.
- ATP + dADP ⇌ ADP + dATP in the cytosol. ATP:dADP phosphotransferase (EC 2.7.4.6), no gene assigned.
- H+ + ATP + dCMP ⇌ ADP + dCDP in the cytosol. ATP:dCMP phosphotransferase (EC 2.7.4.22, 2.7.4.14, 2.7.4.5), encoded by NZ_CP043808_1_2093286_2092588.
- ATP + dCDP ⇌ ADP + dCTP in the cytosol. ATP:dCDP phosphotransferase (EC 2.7.4.6), no gene assigned.
- ATP + dGDP ⇌ ADP + dGTP in the cytosol. ATP:dGDP phosphotransferase (EC 2.7.4.6), no gene assigned.
- ATP + dTDP ⇌ ADP + TTP in the cytosol. ATP:dTDP phosphotransferase (EC 2.7.4.6), no gene assigned.
- ATP + dUDP ⇌ ADP + dUTP in the cytosol. ATP:dUDP phosphotransferase (EC 2.7.4.6), no gene assigned.
- ATP + dIDP ⇌ ADP + dITP in the cytosol. ATP:dIDP phosphotransferase (EC 2.7.4.6), no gene assigned.